Lysine metabolism in Lachnospiraceae bacterium 1 1 57FAA
Subsystem of AGORA2 Lachnospiraceae bacterium 1 1 57FAA, a genome-scale metabolic model of Lachnospiraceae bacterium 1 1 57FAA, version 2.01. It holds 5 reactions and 4 genes.
Reactions are grouped by the subsystem they have in other AGORA2 strains.

reaction | equation | compartment | EC | gene rule | PMID
L,L-diaminopimelate aminotransferase | LL-2,6-Diaminoheptanedioate + 2-Oxoglutarate ⇌ L-glutamate + H2O + H+ + 2,3,4,5-Tetrahydrodipicolinate | cytoplasm | 2.6.1.83 | HMPREF0990_RS08415 | -
diaminopimelate epimerase | LL-2,6-Diaminoheptanedioate ⇌ meso-2,6-Diaminoheptanedioate | cytoplasm | 5.1.1.7 | HMPREF0990_RS12015 | -
diaminopimelate decarboxylase | meso-2,6-Diaminoheptanedioate + H+ → CO2 + L-lysine | cytoplasm | 4.1.1.20 | HMPREF0990_RS03805 | -
lysine decarboxylase | H+ + L-lysine → 1,5-Diaminopentane + CO2 | cytoplasm | 4.1.1.18 | HMPREF0990_RS03425 | -
L-2-Amino-6-oxopimelate conversion to 2,3,4,5-Tetrahydrodipicolinate (spontaneous) | L-2-Amino-6-oxopimelate → H2O + H+ + 2,3,4,5-Tetrahydrodipicolinate | cytoplasm | - | - | -